Model Exported from COBRA Toolbox (hongzhonglu/yeast_GEM_multi_omics_analysis): Complex alcohol metabolism
Organism: Saccharomyces cerevisiae S288C
9 reactions and 12 genes.

1. 3-methyl-2-oxobutanoate decarboxylase (r_0062)
   3-methyl-2-oxobutanoate + H+ => carbon dioxide + isobutyraldehyde  (cytoplasm)
   Genes: PDC6 or PDC1 or PDC5

2. aldehyde dehydrogenase (isobutyl alcohol, NAD) (r_0182)
   H+ + isobutyraldehyde + NADH => isobutanol + NAD  (cytoplasm)
   Genes: ADH5 or SFA1 or ADH1

3. 3-methyl-2-oxopentanoate decarboxylase (r_0064)
   (S)-3-methyl-2-oxopentanoate + H+ => 2-methylbutanal + carbon dioxide  (cytoplasm)
   Genes: THI3 or PDC6 or PDC1 or PDC5

4. aldehyde dehydrogenase (2-methylbutanol, NAD) (r_0166)
   2-methylbutanal + H+ + NADH => 2-methylbutanol + NAD  (cytoplasm)
   Genes: ADH5 or SFA1 or ADH1

5. aldehyde dehydrogenase (2-methylbutanol, NADP) (r_0168)
   2-methylbutanal + H+ + NADPH => 2-methylbutanol + NADP(+)  (cytoplasm)
   Genes: ADH7 or YPR1 or ADH6

6. aldehyde dehydrogenase (2-methylbutanol, NAD) (r_0167)
   2-methylbutanal + H+ + NADH => 2-methylbutanol + NAD  (cytoplasm)
   Genes: ADH4 or ADH3

7. aldehyde dehydrogenase (isoamyl alcohol, NAD) (r_0179)
   3-methylbutanal + H+ + NADH => isoamylol + NAD  (cytoplasm)
   Genes: ADH5 or SFA1 or ADH1
   Note: MetaNetX ID curated (PR #220)

8. aldehyde dehydrogenase (isoamyl alcohol, NAD) (r_0180)
   3-methylbutanal + H+ + NADH => isoamylol + NAD  (cytoplasm)
   Genes: ADH4 or ADH3
   Note: MetaNetX ID curated (PR #220)

9. aldehyde dehydrogenase (isobutyl alcohol, NAD) (r_0183)
   H+ + isobutyraldehyde + NADH => isobutanol + NAD  (cytoplasm)
   Genes: ADH4 or ADH3

Genes: PDC6, PDC1, PDC5, THI3, ADH5, SFA1, ADH1, ADH4, ADH3, ADH7, YPR1, ADH6